Ribosome - Anaeromyxobacter sp. K
KEGG pathway ank03010
Organism: Anaeromyxobacter sp. K (Prokaryotes > Bacteria > Myxococcota > Anaeromyxobacter)
Genes are placed on KEGG's reference pathway by orthology. The organism may not use every step.
Only part of this genome's gene assignments is listed here.
Class: Genetic Information Processing > Translation

[Genes]
- AnaeK_2274: ribosomal protein L1 [K02863]
- AnaeK_1940: ribosomal protein L16 [K02878]
- AnaeK_1938: ribosomal protein L22 [K02890]
- AnaeK_0127: ribosomal 5S rRNA E-loop binding protein Ctc/L25/TL5 [K02897]
- AnaeK_4312: ribosomal protein L27 [K02899]
- AnaeK_1951: ribosomal protein L30 [K02907]
- AnaeK_2844: ribosomal protein L32 [K02911]
- AnaeK_1956: ribosomal protein L36 [K02919]
- AnaeK_1963: ribosomal protein S16 [K02959]
- AnaeK_0755: ribosomal protein S21 [K02970]
- AnaeK_1939: ribosomal protein S3 [K02982]
